cels_275_mmc8 (chan-csu/OptForce_Bdoh): Valine, leucine and isoleucine biosynthesis
Organism: an organism or community that the file does not name
10 reactions and 10 genes.
The model file names no subsystems; reactions are grouped by the subsystem or pathway that their identifiers have in BiGG, VMH, KEGG or MetaCyc, so a group may be only a fragment of its pathway.

- 2,3-Dihydroxy-3-methylvalerate => 3MOP + H2O in the cytosol. (R)-2,3-Dihydroxy-3-methylpentanoate hydro-lyase (EC 4.2.1.9), encoded by (CAETHG_RS10675) or (CAETHG_RS00585).
- NAD + 3-Isopropylmalate <=> 2-isopropyl-3-oxosuccinate + H+ + NADH in the cytosol. 3-Isopropylmalate:NAD+ oxidoreductase (EC 1.1.1.85), encoded by (CAETHG_RS08690) or (CAETHG_RS14760).
- 2-isopropyl-3-oxosuccinate + H+ => CO2 + 4MOP in the cytosol. 2-Oxo-4-methyl-3-carboxypentanoate decarboxylation, no gene assigned.
- NADP + 2,3-Dihydroxy-3-methylvalerate <=> H+ + (R)-3-Hydroxy-3-methyl-2-oxopentanoate + NADPH in the cytosol. (R)-2,3-Dihydroxy-3-methylpentanoate:NADP+ oxidoreductase (EC 1.1.1.86), encoded by (CAETHG_RS00580) or (CAETHG_RS17845).
- 2-Aceto-2-hydroxybutanoate <=> (R)-3-Hydroxy-3-methyl-2-oxopentanoate in the cytosol. (S)-2-Aceto-2-hydroxybutanoate:NADP+ oxidoreductase (isomerizing) (EC 1.1.1.86, 5.4.99.3), encoded by (CAETHG_RS00580) or (CAETHG_RS17845).
- NADP + 2,3-Dihydroxy-isovalerate <=> H+ + 2-Oxo-3-hydroxyisovalerate + NADPH in the cytosol. (R)-2,3-Dihydroxy-3-methylbutanoate:NADP+ oxidoreductase (EC 1.1.1.86), encoded by (CAETHG_RS00580) or (CAETHG_RS17845).
- 3-Isopropylmalate <=> 2-Isopropylmaleate + H2O in the cytosol. 3-Isopropylmalate hydro-lyase (EC 4.2.1.33), encoded by (CAETHG_RS14750) and (CAETHG_RS14755).
- 2-Isopropylmalate <=> 2-Isopropylmaleate + H2O in the cytosol. 2-Isopropylmalate hydro-lyase (EC 4.2.1.33), encoded by (CAETHG_RS14755) or (CAETHG_RS14750).
- Pyruvate + L-Valine => L-Alanine + 3-Methyl-2-oxobutanoate in the cytosol. L-Valine:pyruvate aminotransferase (EC 2.6.1.66), encoded by CAETHG_RS00175.
- 3-Methyl-2-oxobutanoate + H2O + Acetyl-CoA => H+ + 2-Isopropylmalate + CoA in the cytosol. 3-Carboxy-3-hydroxy-4-methylpentanoate 3-methyl-2-oxobutanoate-lyase (EC 2.3.3.13, 4.1.3.12), encoded by CAETHG_RS14745.

Genes: CAETHG_RS14745, CAETHG_RS10675, CAETHG_RS00585, CAETHG_RS08690, CAETHG_RS14760, CAETHG_RS00580, CAETHG_RS17845, CAETHG_RS14755, CAETHG_RS14750, CAETHG_RS00175